Novobiocin biosynthesis in Streptomyces hygroscopicus subsp. jinggangensis TL01
Subsystem of Path2Models BMID000000142575, a genome-scale metabolic model of Streptomyces hygroscopicus subsp. jinggangensis TL01. It holds 2 reactions and 4 genes.
The model assigns no subsystems; reactions are grouped by the KEGG pathway of their KEGG reaction, so a group may be only a fragment of its pathway. Arrows are two-way because the pipeline did not curate directions.

1. L-tyrosine:2-oxoglutarate aminotransferase (MNXR32524_i), EC 2.6.1.1, 2.6.1.5, 2.6.1.57, 2.6.1.9
   2-oxoglutarate + L-tyrosine zwitterion ⇌ 3-(4-hydroxyphenyl)pyruvate + L-glutamate  (intracellular)
   Genes: SHJGH_3083 or SHJGH_3296 or SHJGH_4896

2. Prephenate:NAD+ oxidoreductase(decarboxylating) (MNXR4402_i), EC 1.3.1.12, 1.3.1.43, 1.3.1.52
   prephenate + NAD(+) ⇌ NADH(2-) + CO(2) + 3-(4-hydroxyphenyl)pyruvate  (intracellular)
   Genes: SHJGH_2974